One subsystem of HepG2_ecModel_protConstrained (SysBioChalmers/EnzymeConstrained_humanModels), a genome-scale metabolic model of an organism or community that the file does not name: 15144 reactions and 1271 genes (part 50 of 68).
The model file names no subsystems; reactions are grouped by the subsystem or pathway that their identifiers have in BiGG, VMH, KEGG or MetaCyc, so a group may be only a fragment of its pathway.

reaction | equation | compartment | EC | gene rule | PMID
(No1) | glcnac-gal-globoside [Golgi apparatus] + UDP-galactose [Golgi apparatus] + 0.00156937 prot_Q9Y2A9 [extracellular] → gal-glcnac-gal-globoside [Golgi apparatus] + UDP [Golgi apparatus] | several | - | B3GNT3 | -
(No1) | globoside [Golgi apparatus] + N-acetylgalactosamine [Golgi apparatus] + 0.00156937 prot_Q9Y2A9 [extracellular] → beta-GalNAc-globoside [Golgi apparatus] + H2O [Golgi apparatus] | several | - | B3GNT3 | -
(No1) | globoside [Golgi apparatus] + UDP-N-acetyl-D-galactosamine [Golgi apparatus] + 8.00512e-05 prot_Q8N5D6 [extracellular] → alpha-GalNAc-globoside [Golgi apparatus] + UDP [Golgi apparatus] | several | - | GBGT1 | -
draw_prot_O75845 | 35.3004 prot_pool [peroxisome] → prot_O75845 [extracellular] | several | - | SC5DL [SC5D] | -
draw_prot_O75936 | 44.7144 prot_pool [peroxisome] → prot_O75936 [extracellular] | several | - | BBOX1 | -
draw_prot_O75962 | 346.897 prot_pool [peroxisome] → prot_O75962 [extracellular] | several | - | TRIO | -
(No12) | pmet_HMR_9577 [cytosol] + 1.73611 prot_O75962 [extracellular] → ADP [cytosol] + phosphoprotein [cytosol] | several | - | - | -
draw_prot_O76039 | 115.537 prot_pool [peroxisome] → prot_O76039 [extracellular] | several | - | CDKL5 | -
(No4) | pmet_HMR_9577 [cytosol] + 0.000992063 prot_O76039 [extracellular] → ADP [cytosol] + phosphoprotein [cytosol] | several | - | - | -
draw_prot_O76074 | 99.984 prot_pool [peroxisome] → prot_O76074 [extracellular] | several | - | PDE5A | -
(No6) | pmet_HMR_4014 [cytosol] + 6.31313e-08 prot_O76074 [extracellular] → AMP [cytosol] | several | - | - | -
(No6) | 0.000126263 prot_O76074 [extracellular] + pmet_HMR_4048 [cytosol] → GMP [cytosol] | several | - | - | -
(No6) | 0.000126263 prot_O76074 [extracellular] + pmet_HMR_8083 [nucleus] → GMP [nucleus] | several | - | - | -
(No6) | 0.000126263 prot_O76074 [extracellular] + pmet_HMR_8085 [Golgi apparatus] → GMP [Golgi apparatus] | several | - | - | -
(No6) | 6.31313e-08 prot_O76074 [extracellular] + pmet_HMR_8087 [Golgi apparatus] → AMP [Golgi apparatus] | several | - | - | -
draw_prot_O76083 | 68.4921 prot_pool [peroxisome] → prot_O76083 [extracellular] | several | - | PDE9A | -
(No9) | pmet_HMR_4014 [cytosol] + 6.31313e-08 prot_O76083 [extracellular] → AMP [cytosol] | several | - | - | -
(No9) | 0.000126263 prot_O76083 [extracellular] + pmet_HMR_4048 [cytosol] → GMP [cytosol] | several | - | - | -
(No9) | 0.000126263 prot_O76083 [extracellular] + pmet_HMR_8083 [nucleus] → GMP [nucleus] | several | - | - | -
(No9) | 0.000126263 prot_O76083 [extracellular] + pmet_HMR_8085 [Golgi apparatus] → GMP [Golgi apparatus] | several | - | - | -
(No9) | 6.31313e-08 prot_O76083 [extracellular] + pmet_HMR_8087 [Golgi apparatus] → AMP [Golgi apparatus] | several | - | - | -
draw_prot_O94761 | 133.077 prot_pool [peroxisome] → prot_O94761 [extracellular] | several | - | RECQL4 | -
(No100) | pmet_HMR_6916 [mitochondria] + 8.16993e-06 prot_O94761 [extracellular] → ATP [mitochondria] + 4 H+ [mitochondria] + H2O [mitochondria] | several | - | - | -
draw_prot_O94762 | 108.858 prot_pool [peroxisome] → prot_O94762 [extracellular] | several | - | RECQL5 | -
draw_prot_O94766 | 37.1216 prot_pool [peroxisome] → prot_O94766 [extracellular] | several | - | B3GAT3 | -
draw_prot_O94768 | 42.3437 prot_pool [peroxisome] → prot_O94768 [extracellular] | several | - | STK17B | -
(No41) | pmet_HMR_9577 [cytosol] + 1.73611 prot_O94768 [extracellular] → ADP [cytosol] + phosphoprotein [cytosol] | several | - | - | -
draw_prot_O94777 | 9.31222 prot_pool [peroxisome] → prot_O94777 [extracellular] | several | - | DPM2 | -
(No2) | pmet_HMR_7271 [cytosol] + 95.7854 prot_O94777 [extracellular] → dolichyl-phosphate-D-mannose [cytosol] + GDP [cytosol] | several | - | - | -
draw_prot_O94804 | 112.134 prot_pool [peroxisome] → prot_O94804 [extracellular] | several | - | STK10 | -
(No33) | pmet_HMR_9577 [cytosol] + 1.73611 prot_O94804 [extracellular] → ADP [cytosol] + phosphoprotein [cytosol] | several | - | - | -
draw_prot_O95382 | 142.595 prot_pool [peroxisome] → prot_O95382 [extracellular] | several | - | MAP3K6 | -
(No165) | pmet_HMR_9577 [cytosol] + 0.00106838 prot_O95382 [extracellular] → ADP [cytosol] + phosphoprotein [cytosol] | several | - | - | -
draw_prot_O95395 | 50.8631 prot_pool [peroxisome] → prot_O95395 [extracellular] | several | - | GCNT3 | -
(No1) | 0.42889 prot_O95395 [extracellular] + pmet_HMR_7180 [Golgi apparatus] → G00031 [Golgi apparatus] + UDP [Golgi apparatus] | several | - | - | -
(No1) | 0.42889 prot_O95395 [extracellular] + pmet_HMR_7440 [Golgi apparatus] → core 2 [Golgi apparatus] + UDP [Golgi apparatus] | several | - | - | -
draw_prot_O95455 | 40.2133 prot_pool [peroxisome] → prot_O95455 [extracellular] | several | - | TGDS | -
(No1) | dTDP-glucose [cytosol] + 5.66893e-05 prot_O95455 [extracellular] → 4,6-dideoxy-4-oxo-dTDP-D-glucose [cytosol] + H2O [cytosol] | several | - | TGDS | -
draw_prot_O95497 | 57.011 prot_pool [peroxisome] → prot_O95497 [extracellular] | several | - | VNN1 | -
draw_prot_O95835 | 126.869 prot_pool [peroxisome] → prot_O95835 [extracellular] | several | - | LATS1 | -
(No131) | pmet_HMR_9577 [cytosol] + 1.73611 prot_O95835 [extracellular] → ADP [cytosol] + phosphoprotein [cytosol] | several | - | - | -
draw_prot_O95848 | 24.1181 prot_pool [peroxisome] → prot_O95848 [extracellular] | several | - | NUDT14 | -
(No2) | pmet_HMR_4127 [cytosol] + 2.86369e-06 prot_O95848 [extracellular] → glucose-1-phosphate [cytosol] + UMP [cytosol] | several | - | - | -
draw_prot_O95992 | 31.7447 prot_pool [peroxisome] → prot_O95992 [extracellular] | several | - | CH25H | -
(No1) | cholesterol [mitochondria] + H+ [mitochondria] + NADPH [mitochondria] + O2 [mitochondria] + 5.26593e-08 prot_O95992 [extracellular] → 26-hydroxycholesterol [mitochondria] + H2O [mitochondria] + NADP+ [mitochondria] | several | - | CH25H | -
(No1) | 26-hydroxycholesterol [mitochondria] + NADP+ [mitochondria] + 0.00380518 prot_Q02318 [extracellular] → 3beta-hydroxy-5-cholestenal [mitochondria] + H+ [mitochondria] + NADPH [mitochondria] | several | - | CYP27A1 | -
(No1) | 3beta-hydroxy-5-cholestenal [mitochondria] + H2O [mitochondria] + NADP+ [mitochondria] + 0.00380518 prot_Q02318 [extracellular] → 3beta-hydroxy-5-cholestene-27-oate [mitochondria] + H+ [mitochondria] + NADPH [mitochondria] | several | - | CYP27A1 | -
(No1) | 3beta-hydroxy-5-cholestene-27-oate [mitochondria] + H+ [mitochondria] + NADPH [mitochondria] + O2 [mitochondria] + 0.00380518 prot_Q02318 [extracellular] → 3beta,7alpha-dihydroxy-5-cholestenoate [mitochondria] + H2O [mitochondria] + NADP+ [mitochondria] | several | - | CYP27A1 | -
(No1) | 3beta,7alpha-dihydroxy-5-cholestenoate [mitochondria] + NADP+ [mitochondria] + 0.00380518 prot_Q02318 [extracellular] → 7alpha-hydroxy-3-oxo-4-cholestenoic acid [mitochondria] + H+ [mitochondria] + NADPH [mitochondria] | several | - | CYP27A1 | -
(reversible) (No1) | 3beta-hydroxy-5-cholestene-27-oate [mitochondria] + H+ [mitochondria] + NADPH [mitochondria] + 0.00380518 prot_Q02318 [extracellular] → 3beta-hydroxy-5-cholestenal [mitochondria] + H2O [mitochondria] + NADP+ [mitochondria] | several | - | CYP27A1 | -
(reversible) (No1) | 3beta-hydroxy-5-cholestenal [mitochondria] + H+ [mitochondria] + NADPH [mitochondria] + 0.00380518 prot_Q02318 [extracellular] → 26-hydroxycholesterol [mitochondria] + NADP+ [mitochondria] | several | - | CYP27A1 | -
(No1) | 26-hydroxycholesterol [mitochondria] + H+ [mitochondria] + NADPH [mitochondria] + O2 [mitochondria] + 0.00380518 prot_Q02318 [extracellular] → cholest-5-ene-3beta,7alpha,27-triol [mitochondria] + H2O [mitochondria] + NADP+ [mitochondria] | several | - | CYP27A1 | -
(No1) | cholest-5-ene-3beta,7alpha,27-triol [mitochondria] + NADPH [mitochondria] + O2 [mitochondria] + 0.00380518 prot_Q02318 [extracellular] → 3beta,7alpha-dihydroxy-5-cholestenoate [mitochondria] + H+ [mitochondria] + H2O [mitochondria] + NADP+ [mitochondria] | several | - | CYP27A1 | -
draw_prot_O95998 | 21.0991 prot_pool [peroxisome] → prot_O95998 [extracellular] | several | - | IL18BP | -
(No5) | pmet_HMR_4014 [cytosol] + 4.14594e-05 prot_O95998 [extracellular] → AMP [cytosol] | several | - | - | -
(No5) | 0.000126263 prot_O95998 [extracellular] + pmet_HMR_4048 [cytosol] → GMP [cytosol] | several | - | - | -
(No5) | 0.000126263 prot_O95998 [extracellular] + pmet_HMR_8083 [nucleus] → GMP [nucleus] | several | - | - | -
(No5) | 0.000126263 prot_O95998 [extracellular] + pmet_HMR_8085 [Golgi apparatus] → GMP [Golgi apparatus] | several | - | - | -
(No5) | 4.14594e-05 prot_O95998 [extracellular] + pmet_HMR_8087 [Golgi apparatus] → AMP [Golgi apparatus] | several | - | - | -
draw_prot_O96024 | 41.5366 prot_pool [peroxisome] → prot_O96024 [extracellular] | several | - | B3GALT4 | -
(No1) | GA2 [Golgi apparatus] + UDP-galactose [Golgi apparatus] + 5.46162e-08 prot_O96024 [extracellular] → GA1 [Golgi apparatus] + UDP [Golgi apparatus] | several | - | B3GALT4 | -
(No1) | GM2 [Golgi apparatus] + UDP-galactose [Golgi apparatus] + 5.46162e-08 prot_O96024 [extracellular] → GM1 [Golgi apparatus] + UDP [Golgi apparatus] | several | - | B3GALT4 | -
(No1) | GD2 [Golgi apparatus] + UDP-galactose [Golgi apparatus] + 5.46162e-08 prot_O96024 [extracellular] → GD1b [Golgi apparatus] + UDP [Golgi apparatus] | several | - | B3GALT4 | -
draw_prot_O96033 | 9.75521 prot_pool [peroxisome] → prot_O96033 [extracellular] | several | - | MOCS2 | -
draw_prot_P00395 | 57.0409 prot_pool [peroxisome] → prot_P00395 [extracellular] | several | - | MT-COI [MT-CO1] | -
(No15) | pmet_HMR_6914 [mitochondria] + 9.25926e-05 prot_P00395 [extracellular] → 4 ferricytochrome C [mitochondria] + 4 H+ [cytosol] + 2 H2O [mitochondria] | several | - | - | -
draw_prot_P00519 | 122.872 prot_pool [peroxisome] → prot_P00519 [extracellular] | several | - | ABL1 | -
(No15) | pmet_HMR_7617 [cytosol] + 5.05051e-06 prot_P00519 [extracellular] → tyrosine-phosphate [cytosol] + ADP [cytosol] | several | - | - | -
draw_prot_P00813 | 40.764 prot_pool [peroxisome] → prot_P00813 [extracellular] | several | - | ADA | -
draw_prot_P02795 | 6.04215 prot_pool [peroxisome] → prot_P02795 [extracellular] | several | - | CES1 | -
(No11) | pmet_HMR_6636 [cytosol] + 4.26694e-07 prot_P02795 [extracellular] → fatty acid-retinol pool [cytosol] + retinol [cytosol] | several | - | - | -
draw_prot_P03897 | 13.186 prot_pool [peroxisome] → prot_P03897 [extracellular] | several | - | MT-ND3 | -
(No42) | pmet_HMR_6921 [mitochondria] + 0.000102881 prot_P03897 [extracellular] → 4 H+ [cytosol] + NAD+ [mitochondria] + ubiquinol [mitochondria] | several | - | - | -
draw_prot_P03901 | 10.7411 prot_pool [peroxisome] → prot_P03901 [extracellular] | several | - | MT-ND4L | -
(No45) | pmet_HMR_6921 [mitochondria] + 0.000102881 prot_P03901 [extracellular] → 4 H+ [cytosol] + NAD+ [mitochondria] + ubiquinol [mitochondria] | several | - | - | -
draw_prot_P04049 | 73.051 prot_pool [peroxisome] → prot_P04049 [extracellular] | several | - | RAF1 | -
(No133) | pmet_HMR_9577 [cytosol] + 1.73611 prot_P04049 [extracellular] → ADP [cytosol] + phosphoprotein [cytosol] | several | - | - | -
draw_prot_P04054 | 16.3596 prot_pool [peroxisome] → prot_P04054 [extracellular] | several | - | PLA2G1B | -
(No4) | pmet_HMR_5254 [lysosome] + 1.32749e-08 prot_P04054 [extracellular] → 2-lysolecithin pool [lysosome] + fatty acid-LD-PC pool [lysosome] | several | - | - | -
(No4) | 1.32749e-08 prot_P04054 [extracellular] + pmet_HMR_0630 [cytosol] → 2-lysolecithin pool [cytosol] + fatty acid-LD-PC pool [cytosol] | several | - | - | -
(No4) | 1.32749e-08 prot_P04054 [extracellular] + pmet_HMR_0643 [cytosol] → 1-acyl-PE pool [cytosol] + fatty acid-LD-PE pool [cytosol] | several | - | - | -
(No4) | 1.32749e-08 prot_P04054 [extracellular] + pmet_HMR_7603 [cytosol] → 1-(1-alkenyl)-sn-glycero-3-phosphoethanolamine [cytosol] + fatty acid-LD-TG2 pool [cytosol] | several | - | - | -
(No4) | 1.32749e-08 prot_P04054 [extracellular] + pmet_HMR_7615 [cytosol] → 1-organyl-2-lyso-sn-glycero-3-phosphocholine [cytosol] + fatty acid-LD-TG2 pool [cytosol] | several | - | - | -
draw_prot_P04062 | 59.7158 prot_pool [peroxisome] → prot_P04062 [extracellular] | several | - | GBA | -
(No2) | pmet_HMR_0762 [cytosol] + 7.93651e-06 prot_P04062 [extracellular] → ceramide pool [cytosol] + glucose [cytosol] | several | - | - | -
(No1) | 7.93651e-06 prot_P04062 [extracellular] + pmet_HMR_0787 [lysosome] → ceramide pool [lysosome] + glucose [lysosome] | several | - | - | -
draw_prot_P04180 | 49.5775 prot_pool [peroxisome] → prot_P04180 [extracellular] | several | - | LCAT | -
draw_prot_P04183 | 25.4685 prot_pool [peroxisome] → prot_P04183 [extracellular] | several | - | TK1 | -
draw_prot_P04626 | 137.91 prot_pool [peroxisome] → prot_P04626 [extracellular] | several | - | ERBB2 | -
(No32) | pmet_HMR_7617 [cytosol] + 5.05051e-06 prot_P04626 [extracellular] → tyrosine-phosphate [cytosol] + ADP [cytosol] | several | - | - | -
draw_prot_P04745 | 57.7672 prot_pool [peroxisome] → prot_P04745 [extracellular] | several | - | AMY1A | -
(No2) | pmet_HMR_8568 [cytosol] + 6.27038e-07 prot_P04745 [extracellular] → fructose [cytosol] + maltononaose [cytosol] | several | - | - | -
(No2) | 6.27038e-07 prot_P04745 [extracellular] + pmet_HMR_8570 [cytosol] → 2 fructose [cytosol] + maltoheptaose [cytosol] | several | - | - | -
(No2) | 2.6455e-06 prot_P04745 [extracellular] + pmet_HMR_8572 [cytosol] → fructose [cytosol] + maltohexaose [cytosol] | several | - | - | -
(No2) | 6.27038e-07 prot_P04745 [extracellular] + pmet_HMR_8574 [cytosol] → fructose [cytosol] + maltopentaose [cytosol] | several | - | - | -
(No2) | 2.93324e-06 prot_P04745 [extracellular] + pmet_HMR_8576 [cytosol] → fructose [cytosol] + maltotetraose [cytosol] | several | - | - | -
(No2) | 6.27038e-07 prot_P04745 [extracellular] + pmet_HMR_8578 [cytosol] → fructose [cytosol] + maltotriose [cytosol] | several | - | - | -
(No1) | H2O [cytosol] + maltotriose [cytosol] + 1.04428e-05 prot_Q8TET4 [extracellular] → glucose [cytosol] + maltose [cytosol] | several | - | GANC | -
(No1) | H2O [cytosol] + maltose [cytosol] + 1.26263e-05 prot_Q8TET4 [extracellular] → 2 glucose [cytosol] | several | - | GANC | -
draw_prot_P04746 | 57.7062 prot_pool [peroxisome] → prot_P04746 [extracellular] | several | - | AMY2A | -
(No4) | pmet_HMR_8568 [cytosol] + 6.27038e-07 prot_P04746 [extracellular] → fructose [cytosol] + maltononaose [cytosol] | several | - | - | -
(No4) | 6.27038e-07 prot_P04746 [extracellular] + pmet_HMR_8570 [cytosol] → 2 fructose [cytosol] + maltoheptaose [cytosol] | several | - | - | -
(No4) | 2.6455e-06 prot_P04746 [extracellular] + pmet_HMR_8572 [cytosol] → fructose [cytosol] + maltohexaose [cytosol] | several | - | - | -
(No4) | 6.27038e-07 prot_P04746 [extracellular] + pmet_HMR_8574 [cytosol] → fructose [cytosol] + maltopentaose [cytosol] | several | - | - | -
(No4) | 2.93324e-06 prot_P04746 [extracellular] + pmet_HMR_8576 [cytosol] → fructose [cytosol] + maltotetraose [cytosol] | several | - | - | -
(No4) | 6.27038e-07 prot_P04746 [extracellular] + pmet_HMR_8578 [cytosol] → fructose [cytosol] + maltotriose [cytosol] | several | - | - | -
draw_prot_P04844 | 69.2832 prot_pool [peroxisome] → prot_P04844 [extracellular] | several | - | RPN2 | -
(No2) | pmet_HMR_7285 [endoplasmic reticulum] + 0.0241721 prot_P04844 [extracellular] → (alpha-D-Glucosyl)3-(alpha-D-mannosyl)8-beta-D-mannosyl-diacetylchitobiosyl-L-asparagine (protein) [endoplasmic reticulum] + dolichyl-diphosphate [endoplasmic reticulum] | several | - | - | -
draw_prot_P05093 | 57.37 prot_pool [peroxisome] → prot_P05093 [extracellular] | several | - | CYP17A1 | -
(No1) | 21-deoxycortisol [cytosol] + H2O [cytosol] + NADP+ [cytosol] + 2.17014e-06 prot_P05093 [extracellular] → 11beta-hydroxyprogesterone [cytosol] + H+ [cytosol] + NADPH [cytosol] + O2 [cytosol] | several | - | CYP17A1 | -
(No1) | 11beta-hydroxyprogesterone [cytosol] + H+ [cytosol] + NADPH [cytosol] + O2 [cytosol] + 6.94444e-05 prot_P08686 [extracellular] → corticosterone [cytosol] + H2O [cytosol] + NADP+ [cytosol] | several | - | CYP21A2 | -
(No1) | H+ [cytosol] + NADPH [cytosol] + O2 [cytosol] + progesterone [cytosol] + 0.00575109 prot_P05093 [extracellular] → 17alpha-hydroxyprogesterone [cytosol] + H2O [cytosol] + NADP+ [cytosol] | several | - | CYP17A1 | -
(No1) | 17alpha-hydroxyprogesterone [cytosol] + H+ [cytosol] + NADPH [cytosol] + O2 [cytosol] + 6.94444e-05 prot_P08686 [extracellular] → 11-deoxycortisol [cytosol] + H2O [cytosol] + NADP+ [cytosol] | several | - | CYP21A2 | -
(No1) | 2.17014e-06 prot_P05093 [extracellular] + pmet_HMR_1985 [cytosol] → 4-androstene-3,17-dione [cytosol] + acetate [cytosol] + H2O [cytosol] + NADP+ [cytosol] | several | - | - | -
(No1) | 4-androstene-3,17-dione [cytosol] + H+ [cytosol] + NADPH [cytosol] + 0.00277778 prot_P51857 [extracellular] → 5alpha-androstane-3,17-dione [cytosol] + NADP+ [cytosol] | several | - | AKR1D1 | -
(reversible) (No1) | 5alpha-androstane-3,17-dione [cytosol] + NADP+ [cytosol] + 0.0014245 prot_P51857 [extracellular] → 4-androstene-3,17-dione [cytosol] + H+ [cytosol] + NADPH [cytosol] | several | - | AKR1D1 | -
draw_prot_P05108 | 60.1017 prot_pool [peroxisome] → prot_P05108 [extracellular] | several | - | CYP11A1 | -
draw_prot_P05177 | 58.2938 prot_pool [peroxisome] → prot_P05177 [extracellular] | several | - | CYP1A2 | -
(No1) | 9-cis-retinal [cytosol] + H+ [cytosol] + NADPH [cytosol] + O2 [cytosol] + 2.17865e-05 prot_P05177 [extracellular] → 4-OH-9-cis-retinal [cytosol] + H2O [cytosol] + NADP+ [cytosol] | several | - | CYP1A2 | -
(No1) | 4-OH-9-cis-retinal [cytosol] + NADPH [cytosol] + O2 [cytosol] + 2.17865e-05 prot_P05177 [extracellular] → 4-oxo-9-cis-retinal [cytosol] + H+ [cytosol] + H2O [cytosol] + NADP+ [cytosol] | several | - | CYP1A2 | -
draw_prot_P05181 | 56.8484 prot_pool [peroxisome] → prot_P05181 [extracellular] | several | - | CYP2E1 | -
draw_prot_P05186 | 57.3042 prot_pool [peroxisome] → prot_P05186 [extracellular] | several | - | ALPL | -
draw_prot_P05413 | 14.8578 prot_pool [peroxisome] → prot_P05413 [extracellular] | several | - | FABP3 | -
(No1) | pmet_HMR_0155 [extracellular] + 6.34196e-06 prot_P05413 [extracellular] → butyrate [cytosol] | several | - | - | -
(No1) | 4.62963e-05 prot_P05413 [extracellular] + pmet_HMR_0164 [extracellular] → valeric acid [cytosol] | several | - | - | -
(No1) | 4.62963e-05 prot_P05413 [extracellular] + pmet_HMR_0167 [extracellular] → hexanoic acid [cytosol] | several | - | - | -
(No1) | 4.62963e-05 prot_P05413 [extracellular] + pmet_HMR_0170 [extracellular] → heptylic acid [cytosol] | several | - | - | -
(No1) | 4.62963e-05 prot_P05413 [extracellular] + pmet_HMR_0173 [extracellular] → octanoic acid [cytosol] | several | - | - | -
(No1) | 4.62963e-05 prot_P05413 [extracellular] + pmet_HMR_0176 [extracellular] → nonanoic acid [cytosol] | several | - | - | -
(No1) | 4.62963e-05 prot_P05413 [extracellular] + pmet_HMR_0179 [extracellular] → decanoic acid [cytosol] | several | - | - | -
(No1) | 4.62963e-05 prot_P05413 [extracellular] + pmet_HMR_0183 [extracellular] → undecylic acid [cytosol] | several | - | - | -
(No1) | 4.62963e-05 prot_P05413 [extracellular] + pmet_HMR_0187 [extracellular] → lauric acid [cytosol] | several | - | - | -
(No1) | 4.62963e-05 prot_P05413 [extracellular] + pmet_HMR_0191 [extracellular] → tridecylic acid [cytosol] | several | - | - | -
(No1) | 4.62963e-05 prot_P05413 [extracellular] + pmet_HMR_0195 [extracellular] → myristic acid [cytosol] | several | - | - | -
(No1) | 4.62963e-05 prot_P05413 [extracellular] + pmet_HMR_0199 [extracellular] → (9E)-tetradecenoic acid [cytosol] | several | - | - | -
(No1) | 4.62963e-05 prot_P05413 [extracellular] + pmet_HMR_0203 [extracellular] → (7Z)-tetradecenoic acid [cytosol] | several | - | - | -
(No1) | 4.62963e-05 prot_P05413 [extracellular] + pmet_HMR_0208 [extracellular] → physeteric acid [cytosol] | several | - | - | -
(No1) | 4.62963e-05 prot_P05413 [extracellular] + pmet_HMR_0212 [extracellular] → pentadecylic acid [cytosol] | several | - | - | -
(No1) | 0.0106838 prot_P05413 [extracellular] + pmet_HMR_0216 [extracellular] → palmitate [cytosol] | several | - | - | -
(No1) | 4.62963e-05 prot_P05413 [extracellular] + pmet_HMR_0225 [extracellular] → palmitolate [cytosol] | several | - | - | -
(No1) | 4.62963e-05 prot_P05413 [extracellular] + pmet_HMR_0232 [extracellular] → 7-palmitoleic acid [cytosol] | several | - | - | -
(No1) | 4.62963e-05 prot_P05413 [extracellular] + pmet_HMR_0236 [extracellular] → margaric acid [cytosol] | several | - | - | -
(No1) | 4.62963e-05 prot_P05413 [extracellular] + pmet_HMR_0240 [extracellular] → (10Z)-heptadecenoic acid [cytosol] | several | - | - | -
(No1) | 4.62963e-05 prot_P05413 [extracellular] + pmet_HMR_0244 [extracellular] → 9-heptadecylenic acid [cytosol] | several | - | - | -
(No1) | 0.00448029 prot_P05413 [extracellular] + pmet_HMR_0248 [extracellular] → stearate [cytosol] | several | - | - | -
(No1) | 4.62963e-05 prot_P05413 [extracellular] + pmet_HMR_0254 [extracellular] → (13Z)-octadecenoic acid [cytosol] | several | - | - | -
(No1) | 4.62963e-05 prot_P05413 [extracellular] + pmet_HMR_0258 [extracellular] → cis-vaccenic acid [cytosol] | several | - | - | -
(No1) | 4.62963e-05 prot_P05413 [extracellular] + pmet_HMR_0262 [extracellular] → oleate [cytosol] | several | - | - | -
(No1) | 4.62963e-05 prot_P05413 [extracellular] + pmet_HMR_0266 [extracellular] → elaidate [cytosol] | several | - | - | -
(No1) | 4.62963e-05 prot_P05413 [extracellular] + pmet_HMR_0270 [extracellular] → (7Z)-octadecenoic acid [cytosol] | several | - | - | -
(No1) | 4.62963e-05 prot_P05413 [extracellular] + pmet_HMR_0274 [extracellular] → (6Z,9Z)-octadecadienoic acid [cytosol] | several | - | - | -
(No1) | 4.62963e-05 prot_P05413 [extracellular] + pmet_HMR_0278 [extracellular] → nonadecylic acid [cytosol] | several | - | - | -
(No1) | 4.62963e-05 prot_P05413 [extracellular] + pmet_HMR_0282 [extracellular] → eicosanoate [cytosol] | several | - | - | -
(No1) | 4.62963e-05 prot_P05413 [extracellular] + pmet_HMR_0288 [extracellular] → (13Z)-eicosenoic acid [cytosol] | several | - | - | -
(No1) | 4.62963e-05 prot_P05413 [extracellular] + pmet_HMR_0292 [extracellular] → cis-gondoic acid [cytosol] | several | - | - | -
(No1) | 4.62963e-05 prot_P05413 [extracellular] + pmet_HMR_0296 [extracellular] → 9-eicosenoic acid [cytosol] | several | - | - | -
(No1) | 4.62963e-05 prot_P05413 [extracellular] + pmet_HMR_0300 [extracellular] → 8,11-eicosadienoic acid [cytosol] | several | - | - | -
(No1) | 4.62963e-05 prot_P05413 [extracellular] + pmet_HMR_0304 [extracellular] → mead acid [cytosol] | several | - | - | -
(No1) | 4.62963e-05 prot_P05413 [extracellular] + pmet_HMR_0308 [extracellular] → henicosanoic acid [cytosol] | several | - | - | -
(No1) | 4.62963e-05 prot_P05413 [extracellular] + pmet_HMR_0312 [extracellular] → behenic acid [cytosol] | several | - | - | -
(No1) | 4.62963e-05 prot_P05413 [extracellular] + pmet_HMR_0318 [extracellular] → cis-erucic acid [cytosol] | several | - | - | -
(No1) | 4.62963e-05 prot_P05413 [extracellular] + pmet_HMR_0322 [extracellular] → cis-cetoleic acid [cytosol] | several | - | - | -
(No1) | 4.62963e-05 prot_P05413 [extracellular] + pmet_HMR_0326 [extracellular] → tricosanoic acid [cytosol] | several | - | - | -
(No1) | 4.62963e-05 prot_P05413 [extracellular] + pmet_HMR_0330 [extracellular] → lignocerate [cytosol] | several | - | - | -
(No1) | 4.62963e-05 prot_P05413 [extracellular] + pmet_HMR_0336 [extracellular] → nervonic acid [cytosol] | several | - | - | -
(No1) | 4.62963e-05 prot_P05413 [extracellular] + pmet_HMR_0340 [extracellular] → cerotic acid [cytosol] | several | - | - | -
(No1) | 4.62963e-05 prot_P05413 [extracellular] + pmet_HMR_0344 [extracellular] → ximenic acid [cytosol] | several | - | - | -
(No1) | 4.62963e-05 prot_P05413 [extracellular] + pmet_HMR_0348 [extracellular] → linolenate [cytosol] | several | - | - | -
(No1) | 4.62963e-05 prot_P05413 [extracellular] + pmet_HMR_0352 [extracellular] → stearidonic acid [cytosol] | several | - | - | -
(No1) | 4.62963e-05 prot_P05413 [extracellular] + pmet_HMR_0356 [extracellular] → omega-3-arachidonic acid [cytosol] | several | - | - | -
(No1) | 4.62963e-05 prot_P05413 [extracellular] + pmet_HMR_0360 [extracellular] → EPA [cytosol] | several | - | - | -
(No1) | 4.62963e-05 prot_P05413 [extracellular] + pmet_HMR_0364 [extracellular] → DPA [cytosol] | several | - | - | -
(No1) | 4.62963e-05 prot_P05413 [extracellular] + pmet_HMR_0368 [extracellular] → (9Z,12Z,15Z,18Z,21Z)-TPA [cytosol] | several | - | - | -
draw_prot_P05423 | 44.3955 prot_pool [peroxisome] → prot_P05423 [extracellular] | several | - | POLR3D | -
(No31) | pmet_HMR_7161 [cytosol] + 9.27644e-07 prot_P05423 [extracellular] → PPi [cytosol] + RNA [cytosol] | several | - | - | -
draw_prot_P05496 | 14.2766 prot_pool [peroxisome] → prot_P05496 [extracellular] | several | - | ATP5G1 | -
(No98) | pmet_HMR_6916 [mitochondria] + 1.16713e-06 prot_P05496 [extracellular] → ATP [mitochondria] + 4 H+ [mitochondria] + H2O [mitochondria] | several | - | - | -
draw_prot_P06241 | 60.7612 prot_pool [peroxisome] → prot_P06241 [extracellular] | several | - | FYN | -
(No2) | pmet_HMR_7617 [cytosol] + 5.05051e-06 prot_P06241 [extracellular] → tyrosine-phosphate [cytosol] + ADP [cytosol] | several | - | - | -
draw_prot_P06732 | 43.1006 prot_pool [peroxisome] → prot_P06732 [extracellular] | several | - | CKM | -
(No1) | pmet_HMR_8427 [mitochondria] + 5.74752e-07 prot_P06732 [extracellular] → ATP [mitochondria] + creatine [mitochondria] | several | - | - | -
(No1) | 6.66134e-07 prot_P06732 [extracellular] + pmet_HMR_4584 [cytosol] → ADP [cytosol] + creatine-phosphate [cytosol] + 2 H+ [cytosol] | several | - | - | -
(reversible) (No1) | 6.66134e-07 prot_P06732 [extracellular] + pmet_HMR_8427_REV [mitochondria] → ADP [mitochondria] + creatine-phosphate [mitochondria] + 2 H+ [mitochondria] | several | - | - | -
(reversible) (No1) | 5.74752e-07 prot_P06732 [extracellular] + pmet_HMR_4584_REV [cytosol] → ATP [cytosol] + creatine [cytosol] | several | - | - | -
draw_prot_P06858 | 53.1619 prot_pool [peroxisome] → prot_P06858 [extracellular] | several | - | LPL | -
draw_prot_P07195 | 36.6381 prot_pool [peroxisome] → prot_P07195 [extracellular] | several | - | LDHB | -
(No1) | pmet_HMR_4281 [peroxisome] + 1.00462e-06 prot_P07195 [extracellular] → L-lactate [peroxisome] + NAD+ [peroxisome] | several | - | - | -
(No1) | 1.00462e-06 prot_P07195 [extracellular] + pmet_HMR_4388 [cytosol] → L-lactate [cytosol] + NAD+ [cytosol] | several | - | - | -
(No1) | 4.62963e-06 prot_P07195 [extracellular] + pmet_HMR_5351 [cytosol] → 2-oxobutyrate [cytosol] + H+ [cytosol] + NADH [cytosol] | several | - | - | -
(No1) | 4.62963e-06 prot_P07195 [extracellular] + pmet_HMR_6519 [cytosol] → H+ [cytosol] + mercaptopyruvate [cytosol] + NADH [cytosol] | several | - | - | -
(No1) | 4.62963e-06 prot_P07195 [extracellular] + pmet_HMR_8780 [cytosol] → H+ [cytosol] + NADH [cytosol] + oxalate [cytosol] | several | - | - | -
(reversible) (No1) | 4.62963e-06 prot_P07195 [extracellular] + pmet_HMR_4281_REV [peroxisome] → H+ [peroxisome] + NADH [peroxisome] + pyruvate [peroxisome] | several | - | - | -
(No1) | pyruvate [peroxisome] + serine [peroxisome] + 0.000771605 prot_P21549 [extracellular] → alanine [peroxisome] + hydroxypyruvate [peroxisome] | several | - | AGXT | -
(No1) | alanine [peroxisome] + glyoxalate [peroxisome] + 2.12044e-06 prot_P21549 [extracellular] → glycine [peroxisome] + pyruvate [peroxisome] | several | - | AGXT | -
(reversible) (No1) | 4.62963e-06 prot_P07195 [extracellular] + pmet_HMR_4388_REV [cytosol] → H+ [cytosol] + NADH [cytosol] + pyruvate [cytosol] | several | - | - | -
(reversible) (No1) | 1.04154e-06 prot_P07195 [extracellular] + pmet_HMR_5351_REV [cytosol] → 2-hydroxybutyrate [cytosol] + NAD+ [cytosol] | several | - | - | -
(reversible) (No1) | 1.04154e-06 prot_P07195 [extracellular] + pmet_HMR_6519_REV [cytosol] → 3-mercaptolactate [cytosol] + NAD+ [cytosol] | several | - | - | -
draw_prot_P07738 | 30.0049 prot_pool [peroxisome] → prot_P07738 [extracellular] | several | - | BPGM | -
(No2) | pmet_HMR_4365 [cytosol] + 0.0750751 prot_P07738 [extracellular] → 3-phospho-D-glycerate [cytosol] | several | - | - | -
(No2) | 0.0750751 prot_P07738 [extracellular] + pmet_HMR_4371 [cytosol] → 2,3-bisphospho-D-glycerate [cytosol] | several | - | - | -
(reversible) (No2) | 5.24109e-07 prot_P07738 [extracellular] + pmet_HMR_4365_REV [cytosol] → 2-phospho-D-glycerate [cytosol] | several | - | - | -
draw_prot_P07919 | 10.7386 prot_pool [peroxisome] → prot_P07919 [extracellular] | several | - | UQCRH | -
(No7) | pmet_HMR_6918 [mitochondria] + 1.98413e-06 prot_P07919 [extracellular] → 2 ferrocytochrome C [mitochondria] + 4 H+ [cytosol] + ubiquinone [mitochondria] | several | - | - | -
draw_prot_P07948 | 58.5735 prot_pool [peroxisome] → prot_P07948 [extracellular] | several | - | LYN | -
(No60) | pmet_HMR_7617 [cytosol] + 5.05051e-06 prot_P07948 [extracellular] → tyrosine-phosphate [cytosol] + ADP [cytosol] | several | - | - | -
draw_prot_P08069 | 154.792 prot_pool [peroxisome] → prot_P08069 [extracellular] | several | - | IGF1R | -
(No31) | pmet_HMR_7617 [cytosol] + 5.05051e-06 prot_P08069 [extracellular] → tyrosine-phosphate [cytosol] + ADP [cytosol] | several | - | - | -
draw_prot_P08236 | 74.7311 prot_pool [peroxisome] → prot_P08236 [extracellular] | several | - | GUSB | -
(No1) | chondroitin sulfate D (GlcNAc6S-GlcA2S), degradation product 3 [lysosome] + H2O [lysosome] + 1.00644e-06 prot_P08236 [extracellular] → chondroitin sulfate D (GlcNAc6S-GlcA2S), degradation product 4 [lysosome] + glucuronate [lysosome] | several | - | GUSB | -
(No1) | H2O [lysosome] + hyaluronate [lysosome] + 1.00644e-06 prot_P08236 [extracellular] → glucuronate [lysosome] + hyaluronan degradation product 1 [lysosome] | several | - | GUSB | -
draw_prot_P08237 | 85.1817 prot_pool [peroxisome] → prot_P08237 [extracellular] | several | - | PFKM | -
(No3) | pmet_HMR_4379 [cytosol] + 7.78089e-07 prot_P08237 [extracellular] → ADP [cytosol] + fructose-1,6-bisphosphate [cytosol] | several | - | - | -
(No3) | 7.78089e-07 prot_P08237 [extracellular] + pmet_HMR_4301 [cytosol] → fructose-1,6-bisphosphate [cytosol] + UDP [cytosol] | several | - | - | -
(No3) | 7.78089e-07 prot_P08237 [extracellular] + pmet_HMR_4774 [cytosol] → CTP [cytosol] + D-tagatose-6-phosphate [cytosol] | several | - | - | -
(No3) | 7.78089e-07 prot_P08237 [extracellular] + pmet_HMR_4775 [cytosol] → IDP [cytosol] + tagatose-1,6-bisphosphate [cytosol] | several | - | - | -
(No3) | 7.78089e-07 prot_P08237 [extracellular] + pmet_HMR_4567 [cytosol] → ATP [cytosol] + sedoheptulose-7-phosphate [cytosol] | several | - | - | -
(No3) | 7.78089e-07 prot_P08237 [extracellular] + pmet_HMR_4568 [cytosol] → sedoheptulose-7-phosphate [cytosol] + UTP [cytosol] | several | - | - | -
(reversible) (No3) | 7.78089e-07 prot_P08237 [extracellular] + pmet_HMR_4774_REV [cytosol] → CDP [cytosol] + tagatose-1,6-bisphosphate [cytosol] | several | - | - | -
(reversible) (No3) | 7.78089e-07 prot_P08237 [extracellular] + pmet_HMR_4775_REV [cytosol] → D-tagatose-6-phosphate [cytosol] + ITP [cytosol] | several | - | - | -
(reversible) (No3) | 7.78089e-07 prot_P08237 [extracellular] + pmet_HMR_4567_REV [cytosol] → ADP [cytosol] + sedoheptulose-1,7-bisphosphate [cytosol] | several | - | - | -
(reversible) (No3) | 7.78089e-07 prot_P08237 [extracellular] + pmet_HMR_4568_REV [cytosol] → sedoheptulose-1,7-bisphosphate [cytosol] + UDP [cytosol] | several | - | - | -
draw_prot_P08684 | 57.3426 prot_pool [peroxisome] → prot_P08684 [extracellular] | several | - | CYP3A4 | -
(No1) | 5beta-cholestan-3alpha,7alpha,12alpha-triol [endoplasmic reticulum] + H+ [endoplasmic reticulum] + NADPH [endoplasmic reticulum] + O2 [endoplasmic reticulum] + 2.17865e-05 prot_P08684 [extracellular] → 5beta-cholestane-3alpha,7alpha,12alpha,25-tetrol [endoplasmic reticulum] + H2O [endoplasmic reticulum] + NADP+ [endoplasmic reticulum] | several | - | CYP3A4 | -
(No1) | 5beta-cholestane-3alpha,7alpha,12alpha,25-tetrol [endoplasmic reticulum] + H+ [endoplasmic reticulum] + NADPH [endoplasmic reticulum] + O2 [endoplasmic reticulum] + 0.00380518 prot_Q02318 [extracellular] → 5beta-cholestane-3alpha,7alpha,12alpha,24s,25-pentol [endoplasmic reticulum] + H2O [endoplasmic reticulum] + NADP+ [endoplasmic reticulum] | several | - | CYP27A1 | -
draw_prot_P08686 | 55.887 prot_pool [peroxisome] → prot_P08686 [extracellular] | several | - | CYP21A2 | -
(No1) | cortisol [cytosol] + H2O [cytosol] + NADP+ [cytosol] + 6.94444e-05 prot_P08686 [extracellular] → 21-deoxycortisol [cytosol] + H+ [cytosol] + NADPH [cytosol] + O2 [cytosol] | several | - | CYP21A2 | -
(No1) | H+ [cytosol] + NADPH [cytosol] + O2 [cytosol] + progesterone [cytosol] + 9.92063e-05 prot_P08686 [extracellular] → 11-deoxycorticosterone [cytosol] + H2O [cytosol] + NADP+ [cytosol] | several | - | CYP21A2 | -
draw_prot_P08842 | 65.4917 prot_pool [peroxisome] → prot_P08842 [extracellular] | several | - | STS | -
(No1) | estrone 3-sulfate [endoplasmic reticulum] + H2O [endoplasmic reticulum] + 4.28669e-05 prot_P08842 [extracellular] → estrone [endoplasmic reticulum] + sulfate [endoplasmic reticulum] | several | - | STS | -
(No1) | H2O [endoplasmic reticulum] + pregnenolone sulfate [endoplasmic reticulum] + 4.28669e-05 prot_P08842 [extracellular] → pregnenolone [endoplasmic reticulum] + sulfate [endoplasmic reticulum] | several | - | STS | -
(No1) | cholesterol-sulfate [endoplasmic reticulum] + H2O [endoplasmic reticulum] + 4.28669e-05 prot_P08842 [extracellular] → cholesterol [endoplasmic reticulum] + sulfate [endoplasmic reticulum] | several | - | STS | -
(No1) | dehydroepiandrosterone sulfate [endoplasmic reticulum] + H2O [endoplasmic reticulum] + 4.28669e-05 prot_P08842 [extracellular] → dehydroepiandrosterone [endoplasmic reticulum] + sulfate [endoplasmic reticulum] | several | - | STS | -
(No2) | 4.28669e-05 prot_P08842 [extracellular] + pmet_HMR_2038 [cytosol] → estrone [cytosol] + sulfate [cytosol] | several | - | - | -
(No1) | dehydroepiandrosterone sulfate [cytosol] + H2O [cytosol] + 4.28669e-05 prot_P08842 [extracellular] → dehydroepiandrosterone [cytosol] + sulfate [cytosol] | several | - | STS | -
draw_prot_P09210 | 25.6637 prot_pool [peroxisome] → prot_P09210 [extracellular] | several | - | GSTA2 | -
(No14) | pmet_HMR_6815 [cytosol] + 2.89352e-08 prot_P09210 [extracellular] → dopaminochrome [cytosol] + GSH [cytosol] | several | - | - | -
(No14) | 2.02758e-07 prot_P09210 [extracellular] + pmet_HMR_1050 [cytosol] → hepoxilin A3-c [cytosol] | several | - | - | -
(No14) | 2.02758e-07 prot_P09210 [extracellular] + pmet_HMR_1054 [peroxisome] → hepoxilin A3-c [peroxisome] | several | - | - | -
(No14) | 2.02758e-07 prot_P09210 [extracellular] + pmet_HMR_1119 [cytosol] → 12-oxo-c-LTB3 [cytosol] | several | - | - | -
(No14) | 2.02758e-07 prot_P09210 [extracellular] + pmet_HMR_1120 [mitochondria] → 12-oxo-c-LTB3 [mitochondria] | several | - | - | -
(No14) | 2.02758e-07 prot_P09210 [extracellular] + pmet_HMR_1121 [endoplasmic reticulum] → 12-oxo-c-LTB3 [endoplasmic reticulum] | several | - | - | -
(No14) | 2.02758e-07 prot_P09210 [extracellular] + pmet_HMR_1122 [peroxisome] → 12-oxo-c-LTB3 [peroxisome] | several | - | - | -
(No14) | 2.89352e-08 prot_P09210 [extracellular] + pmet_HMR_2068 [cytosol] → estrone-2,3-quinone [cytosol] + GSH [cytosol] | several | - | - | -
(No14) | 2.89352e-08 prot_P09210 [extracellular] + pmet_HMR_2069 [mitochondria] → estrone-2,3-quinone [mitochondria] + GSH [mitochondria] | several | - | - | -
(No14) | 2.89352e-08 prot_P09210 [extracellular] + pmet_HMR_2070 [endoplasmic reticulum] → estrone-2,3-quinone [endoplasmic reticulum] + GSH [endoplasmic reticulum] | several | - | - | -
(No14) | 2.89352e-08 prot_P09210 [extracellular] + pmet_HMR_2071 [peroxisome] → estrone-2,3-quinone [peroxisome] + GSH [peroxisome] | several | - | - | -
(No14) | 2.89352e-08 prot_P09210 [extracellular] + pmet_HMR_2072 [cytosol] → estrone-2,3-quinone [cytosol] + GSH [cytosol] | several | - | - | -
(No14) | 2.89352e-08 prot_P09210 [extracellular] + pmet_HMR_2073 [mitochondria] → estrone-2,3-quinone [mitochondria] + GSH [mitochondria] | several | - | - | -
(No14) | 2.89352e-08 prot_P09210 [extracellular] + pmet_HMR_2074 [endoplasmic reticulum] → estrone-2,3-quinone [endoplasmic reticulum] + GSH [endoplasmic reticulum] | several | - | - | -
(No14) | 2.89352e-08 prot_P09210 [extracellular] + pmet_HMR_2075 [peroxisome] → estrone-2,3-quinone [peroxisome] + GSH [peroxisome] | several | - | - | -
(No14) | 2.89352e-08 prot_P09210 [extracellular] + pmet_HMR_2083 [cytosol] → estrone-3,4-quinone [cytosol] + GSH [cytosol] | several | - | - | -
(No14) | 2.89352e-08 prot_P09210 [extracellular] + pmet_HMR_2084 [mitochondria] → estrone-3,4-quinone [mitochondria] + GSH [mitochondria] | several | - | - | -
(No14) | 2.89352e-08 prot_P09210 [extracellular] + pmet_HMR_2085 [endoplasmic reticulum] → estrone-3,4-quinone [endoplasmic reticulum] + GSH [endoplasmic reticulum] | several | - | - | -
(No14) | 2.89352e-08 prot_P09210 [extracellular] + pmet_HMR_2086 [peroxisome] → estrone-3,4-quinone [peroxisome] + GSH [peroxisome] | several | - | - | -
(No14) | 2.02758e-07 prot_P09210 [extracellular] + pmet_HMR_2095 [cytosol] → 4-hydroxy-17beta-estradiol-2-S-glutathione [cytosol] | several | - | - | -
(No14) | 2.02758e-07 prot_P09210 [extracellular] + pmet_HMR_2096 [mitochondria] → 4-hydroxy-17beta-estradiol-2-S-glutathione [mitochondria] | several | - | - | -
(No14) | 2.02758e-07 prot_P09210 [extracellular] + pmet_HMR_2097 [endoplasmic reticulum] → 4-hydroxy-17beta-estradiol-2-S-glutathione [endoplasmic reticulum] | several | - | - | -
(No14) | 2.02758e-07 prot_P09210 [extracellular] + pmet_HMR_2098 [peroxisome] → 4-hydroxy-17beta-estradiol-2-S-glutathione [peroxisome] | several | - | - | -

Subsystem: Transport